Glycolysis / Gluconeogenesis in an organism or community that the file does not name
Subsystem of lane821s003036_shovill (franciscozorrilla/soil_auxo), a genome-scale metabolic model of an organism or community that the file does not name. It holds 18 reactions and 22 genes.
The model file names no subsystems; reactions are grouped by the subsystem or pathway that their identifiers have in BiGG, VMH, KEGG or MetaCyc, so a group may be only a fragment of its pathway.

reaction | equation | compartment | EC | gene rule | PMID
Alcohol dehydrogenase (ethanol, NADP) | Ethanol + NADP+ <-> Acetaldehyde + H+ + NADPH | cytosol | 1.1.1.1, 1.1.1.184, 1.1.1.2, 1.1.1.21, 1.1.1.71 | contig00004_219 | -
Enolase | D-Glycerate 2-phosphate <-> H2O + Phosphoenolpyruvate | cytosol | 4.2.1.11 | contig00005_113 | -
Pyruvate kinase | ADP + H+ + Phosphoenolpyruvate -> ATP + Pyruvate | cytosol | 2.7.1.40 | contig00003_427 | -
L-lactate dehydrogenase | L-Lactate + NAD+ <-> H+ + NADH + Pyruvate | cytosol | 1.1.1.27 | contig00002_106 | -
Pyruvate dehydrogenase | CoA + NAD+ + Pyruvate -> Acetyl-CoA + CO2 + NADH | cytosol | 1.2.1.51, 1.2.4.1, 1.8.1.4, 2.3.1.12 | contig00003_243 | -
Phosphoenolpyruvate synthase | ATP + H2O + Pyruvate -> AMP + 2 H+ + Phosphoenolpyruvate + Phosphate | cytosol | 2.7.9.2 | contig00002_242 or contig00004_368 | -
Phosphoenolpyruvate carboxykinase (GTP) | GTP + Oxaloacetate -> CO2 + GDP + Phosphoenolpyruvate | cytosol | 4.1.1.32 | contig00001_401 | -
Phosphoglycerate mutase | D-Glycerate 2-phosphate <-> 3-Phospho-D-glycerate | cytosol | 5.4.2.1, 5.4.2.11, 5.4.2.12 | contig00001_604 or contig00002_1028 or contig00004_468 | -
Phosphoglycerate kinase | 3-Phospho-D-glycerate + ATP <-> 3-Phospho-D-glyceroyl phosphate + ADP | cytosol | 2.7.2.3 | contig00003_192 | -
Glyceraldehyde-3-phosphate dehydrogenase | Glyceraldehyde 3-phosphate + NAD+ + Phosphate <-> 3-Phospho-D-glyceroyl phosphate + H+ + NADH | cytosol | 1.2.1.12, 1.2.1.59 | contig00003_191 | -
Triose-phosphate isomerase | Dihydroxyacetone phosphate <-> Glyceraldehyde 3-phosphate | cytosol | 5.3.1.1 | contig00002_1000 or contig00003_192 | -
Fructose 6-phosphate aldolase | D-Fructose 6-phosphate <-> Dihydroxyacetone + Glyceraldehyde 3-phosphate | cytosol | 4.1.2 | - | -
Fructose-bisphosphatase | D-Fructose 1,6-bisphosphate + H2O -> D-Fructose 6-phosphate + Phosphate | cytosol | 3.1.3.11 | contig00003_701 | -
Phosphofructokinase | ATP + D-Fructose 6-phosphate -> ADP + D-Fructose 1,6-bisphosphate + H+ | cytosol | 2.7.1.11 | contig00003_657 | -
Glucose-6-phosphate phosphatase | D-Glucose 6-phosphate + H2O -> D-Glucose + Phosphate | cytosol | 3.1.3.58, 3.1.3.9 | contig00006_162 | -
Hexokinase (D-glucose:ATP) | ATP + D-Glucose -> ADP + D-Glucose 6-phosphate + H+ | cytosol | 2.7.1.1, 2.7.1.2 | contig00001_476 or contig00003_105 or contig00005_46 | -
1,4-alpha-glucan branching enzyme (glycogen -> bglycogen) | Glycogen C6H10O5 -> Branching glycogen | cytosol | 2.4.1.18 | contig00003_580 | -
Glycogen debranching enzyme (bglycogen -> glycogen) | Branching glycogen -> Glycogen C6H10O5 | cytosol | 2.4.1.18 | contig00003_605 | -

Genes: contig00004_219, contig00005_113, contig00003_701, contig00006_162, contig00003_191, contig00003_580, contig00003_605, contig00001_476, contig00003_105, contig00005_46, contig00002_106, contig00003_243, contig00001_401, contig00003_657, contig00003_192, contig00001_604, contig00002_1028, contig00004_468, contig00002_242, contig00004_368, contig00003_427, contig00002_1000